Taurine and hypotaurine metabolism in Gardnerella vaginalis
Subsystem of 2702.502 (emmamglass/bacterialvaginosis_interactions), a genome-scale metabolic model of Gardnerella vaginalis. It holds 4 reactions.
The model file names no subsystems; reactions are grouped by the subsystem or pathway that their identifiers have in BiGG, VMH, KEGG or MetaCyc, so a group may be only a fragment of its pathway.

1. Cysteamine:oxygen oxidoreductase (rxn01785_c), EC 1.13.11.19
   Cysteamine + O2 <-> H+ + Hypotaurine  (cytosol)

2. hypotaurine:NAD+ oxidoreductase (rxn01230_c), EC 1.8.1.3
   Hypotaurine + H2O + NAD <-> Taurine + NADH + H+  (cytosol)

3. Taurine:2-oxoglutarate aminotransferase (rxn01233_c), EC 2.6.1.55
   Taurine + 2-Oxoglutarate <-> Sulfoacetaldehyde + L-Glutamate  (cytosol)

4. sulfoacetaldehyde:NAD+ oxidoreductase (rxn04789_c), EC 1.2.1.73
   Sulfoacetaldehyde + H2O + NAD <-> Sulfoacetate + NADH + 2 H+  (cytosol)